Arginine and proline metabolism - Sphingopyxis sp. USTB-05
KEGG pathway spus00330
Organism: Sphingopyxis sp. USTB-05 (Prokaryotes > Bacteria > Alphaproteobacteria > Sphingopyxis)
The steps and any description are KEGG's general ones. This genome's genes are matched to them by orthology.
Only part of this genome's gene assignments is listed here.
Class: Metabolism > Amino acid metabolism

Proline biosynthesis, glutamate => proline (module M00015, complete in this genome)
Step 1: L-Glutamate => L-Glutamyl 5-phosphate. ATP + L-Glutamate <=> ADP + L-Glutamyl 5-phosphate (R00239, EC 2.7.2.11). Catalysed by glutamate 5-kinase: proB (KEC45_01110).
Step 2: L-Glutamyl 5-phosphate => L-Glutamate 5-semialdehyde. L-Glutamate 5-semialdehyde + Orthophosphate + NADP+ <=> L-Glutamyl 5-phosphate + NADPH + H+ (R03313, EC 1.2.1.41). Catalysed by glutamate-5-semialdehyde dehydrogenase: KEC45_15375.
Step 3: L-Glutamate 5-semialdehyde <=> (S)-1-Pyrroline-5-carboxylate. L-Glutamate 5-semialdehyde <=> (S)-1-Pyrroline-5-carboxylate + H2O (R03314). Non-enzymatic.
Step 4: (S)-1-Pyrroline-5-carboxylate <=> L-Proline. Reaction R01251.

Proline degradation, proline => glutamate (module M00970, complete in this genome)
Step 1: L-Proline => (S)-1-Pyrroline-5-carboxylate. L-Proline + Quinone <=> (S)-1-Pyrroline-5-carboxylate + Hydroquinone (R01253, EC 1.5.5.2). Catalysed by RHH-type transcriptional regulator, proline utilization regulon repressor / proline dehydrogenase / delta 1-pyrroline-5-carboxylate dehydrogenase: putA (KEC45_17395).
Step 2: (S)-1-Pyrroline-5-carboxylate <=> L-Glutamate 5-semialdehyde. L-Glutamate 5-semialdehyde <=> (S)-1-Pyrroline-5-carboxylate + H2O (R03314). Non-enzymatic.
Step 3: L-Glutamate 5-semialdehyde => L-Glutamate. L-Glutamate 5-semialdehyde + NADP+ + H2O <=> L-Glutamate + NADPH + H+ (R13148, EC 1.2.1.88). Catalysed by RHH-type transcriptional regulator, proline utilization regulon repressor / proline dehydrogenase / delta 1-pyrroline-5-carboxylate dehydrogenase: putA.

Further reactions
- N-Succinyl-L-glutamate 5-semialdehyde => N-Succinyl-L-glutamate. N-Succinyl-L-glutamate 5-semialdehyde + NAD+ + H2O <=> N-Succinyl-L-glutamate + NADH + H+ (R05049, EC 1.2.1.71). Catalysed by succinylglutamic semialdehyde dehydrogenase: astD (KEC45_06295).
- S-Adenosylmethioninamine + Putrescine => Spermidine. S-Adenosylmethioninamine + Putrescine <=> 5'-Methylthioadenosine + Spermidine (R01920, EC 2.5.1.16). Catalysed by spermidine synthase: KEC45_01765, KEC45_21325.
- N4-Acetylaminobutanal => 4-Acetamidobutanoate. N4-Acetylaminobutanal + NAD+ + H2O <=> 4-Acetamidobutanoate + NADH + H+ (R05050, EC 1.2.1.3). Catalysed by aldehyde dehydrogenase (NAD+): KEC45_01410, KEC45_16300.
- L-Arginine => L-Ornithine. L-Arginine + H2O <=> L-Ornithine + Urea (R00551, EC 3.5.3.1). Catalysed by arginase: speB (KEC45_12425).
- 4-Guanidinobutanamide => 4-Guanidinobutanoate. 4-Guanidinobutanamide + H2O <=> 4-Guanidinobutanoate + Ammonia (R03180, EC 3.5.1.4). Catalysed by amidase: KEC45_10285.
- N-Carbamoylputrescine => Putrescine. N-Carbamoylputrescine + H2O <=> Putrescine + CO2 + Ammonia (R01152, EC 3.5.1.53). Catalysed by N-carbamoylputrescine amidase: aguB (KEC45_05970).
- 4-Aminobutyraldehyde => 4-Aminobutanoate. 4-Aminobutyraldehyde + NADP+ + H2O <=> 4-Aminobutanoate + NADPH + H+ (R01986, EC 1.2.1.3). Catalysed by aldehyde dehydrogenase (NAD+): KEC45_01410, KEC45_16300.
- 4-Aminobutyraldehyde => 4-Aminobutanoate. 4-Aminobutyraldehyde + NAD+ + H2O <=> 4-Aminobutanoate + NADH + H+ (R02549, EC 1.2.1.3). Catalysed by aldehyde dehydrogenase (NAD+): KEC45_01410, KEC45_16300.
- L-Glutamate 5-semialdehyde => L-Glutamate. L-Glutamate 5-semialdehyde + NAD+ + H2O <=> L-Glutamate + NADH + H+ (R00245, EC 1.2.1.88). Catalysed by RHH-type transcriptional regulator, proline utilization regulon repressor / proline dehydrogenase / delta 1-pyrroline-5-carboxylate dehydrogenase: putA.
- (S)-1-Pyrroline-5-carboxylate => L-Glutamate. (S)-1-Pyrroline-5-carboxylate + NAD+ + 2 H2O <=> L-Glutamate + NADH + H+ (R00707, EC 1.2.1.88). Catalysed by RHH-type transcriptional regulator, proline utilization regulon repressor / proline dehydrogenase / delta 1-pyrroline-5-carboxylate dehydrogenase: putA.
- L-4-Hydroxyglutamate semialdehyde => L-erythro-4-Hydroxyglutamate. L-erythro-4-Hydroxyglutamate + NADH + H+ <=> L-4-Hydroxyglutamate semialdehyde + NAD+ + H2O (R05051, EC 1.2.1.88). Catalysed by RHH-type transcriptional regulator, proline utilization regulon repressor / proline dehydrogenase / delta 1-pyrroline-5-carboxylate dehydrogenase: putA.
- L-erythro-4-Hydroxyglutamate => (4R)-4-Hydroxy-2-oxoglutarate. L-erythro-4-Hydroxyglutamate + 2-Oxoglutarate <=> (4R)-4-Hydroxy-2-oxoglutarate + L-Glutamate (R05052, EC 2.6.1.1). Catalysed by aspartate aminotransferase: KEC45_16100.
- L-1-Pyrroline-3-hydroxy-5-carboxylate => L-erythro-4-Hydroxyglutamate. L-1-Pyrroline-3-hydroxy-5-carboxylate + NAD+ + 2 H2O <=> L-erythro-4-Hydroxyglutamate + NADH + H+ (R04444, EC 1.2.1.88). Catalysed by RHH-type transcriptional regulator, proline utilization regulon repressor / proline dehydrogenase / delta 1-pyrroline-5-carboxylate dehydrogenase: putA.
- L-1-Pyrroline-3-hydroxy-5-carboxylate => L-erythro-4-Hydroxyglutamate. L-1-Pyrroline-3-hydroxy-5-carboxylate + NADP+ + 2 H2O <=> L-erythro-4-Hydroxyglutamate + NADPH + H+ (R04445, EC 1.2.1.88). Catalysed by RHH-type transcriptional regulator, proline utilization regulon repressor / proline dehydrogenase / delta 1-pyrroline-5-carboxylate dehydrogenase: putA.
- Peptide => L-Proline. Peptide + H2O <=> L-Proline + Peptide (R00135, EC 3.4.11.5). Catalysed by proline iminopeptidase: pip (KEC45_16445).

Modules complete in this genome
- Polyamine biosynthesis, arginine => ornithine => putrescine (M00134)
- Proline biosynthesis, glutamate => proline (M00015)
- Proline degradation, proline => glutamate (M00970)
